3,6-anhydro-alpha-L-galactopyranose degradation in an organism or community that the file does not name
Subsystem of filtered-Reactions.tbl (DriesClose/Validation-PaRMMoSaHN), a genome-scale metabolic model of an organism or community that the file does not name. It holds 5 reactions and 2 genes.

- ATP + 2-keto-3-deoxygluconate → H+ + ADP + 2-Keto-3-deoxy-6-phosphogluconate in the cytosol. ATP:2-dehydro-3-deoxy-D-gluconate 6-phosphotransferase (EC 2.7.1.178, 2.7.1.45), encoded by MAHDIM_09185.
- 2-Keto-3-deoxy-6-phosphogluconate ⇌ Pyruvate + Glyceraldehyde3-phosphate in the cytosol. 2-dehydro-3-deoxy-D-gluconate-6-phosphate D-glyceraldehyde-3-phosphate-lyase (EC 4.1.2.55, 4.1.2.14), no gene assigned.
- 2-Dehydro-3-deoxy-D-galactonate 6-phosphate ⇌ Pyruvate + Glyceraldehyde3-phosphate in the cytosol. 2-dehydro-3-deoxy-D-galactonate-6-phosphate D-glyceraldehyde-3-phosphate-lyase (pyruvate-forming) (EC 4.1.2.55, 4.1.2.14), no gene assigned.
- (2R)-2-hydroxy-4-oxopentanedioate ⇌ Pyruvate + Glyoxalate in the cytosol. D-4-Hydroxy-2-oxoglutarate glyoxylate-lyase (EC 4.1.2.55, 4.1.2.14), encoded by MAHDIM_03765.
- ATP + 2-keto-3-deoxygluconate → H+ + ADP + 2-Dehydro-3-deoxy-D-galactonate 6-phosphate in the cytosol. ATP:2-dehydro-3-deoxy-D-gluconate 6-phosphotransferase (EC 2.7.1.178, 2.7.1.45), encoded by MAHDIM_09185.

Genes: MAHDIM_09185, MAHDIM_03765